One subsystem of EMBL GEMs Microvirga massiliensis JC119, a genome-scale metabolic model of Microvirga massiliensis JC119: 19 reactions and 32 genes.
The model file names no subsystems; reactions are grouped by the subsystem or pathway that their identifiers have in BiGG, VMH, KEGG or MetaCyc, so a group may be only a fragment of its pathway.

- H2O + (S)-3-Hydroxyisobutyryl-CoA → CoA + H+ + 3-Hydroxy-2-methylpropanoate in the cytosol. 3-hydroxyisobutyryl-CoA hydrolase (EC 3.1.2.4), no gene assigned.
- NAD+ + 3-Hydroxy-2-methylpropanoate → H+ + NADH + (S)-Methylmalonate semialdehyde in the cytosol. 3-hydroxyisobutyrate dehydrogenase (EC 1.1.1.35), encoded by WP_046864192.1 or WP_074078255.1.
- H+ + 2 Pyruvate → (S)-2-Acetolactate + CO2 in the cytosol. Acetolactate synthase (EC 2.2.1.6), encoded by WP_046867863.1 and WP_046867865.1.
- (R)-2,3-Dihydroxy-3-methylbutanoate + NADP+ ⇌ (S)-2-Acetolactate + H+ + NADPH in the cytosol. Ketol-acid reductoisomerase (2,3-dihydroxy-3-methylbutanoate) (EC 1.1.1.86), encoded by WP_046867867.1.
- O2 + 2 Isobutyryl-CoA → 2 H2O + 2 2-Methylprop-2-enoyl-CoA in the cytosol. Acyl CoA dehydrogenase  isobutyryl CoA (EC 1.3.99.2), encoded by WP_046864561.1.
- (R)-2,3-Dihydroxy-3-methylbutanoate → 3-Methyl-2-oxobutanoate + H2O in the cytosol. Dihydroxy-acid dehydratase (2,3-dihydroxy-3-methylbutanoate) (EC 4.2.1.9), encoded by WP_046861545.1 or WP_046862540.1 or WP_046863674.1 or WP_046865683.1 or WP_046866425.1 or WP_046868671.1.
- 3-Methyl-2-oxobutanoate + Acetyl-CoA + H2O → 3-Carboxy-3-hydroxy-4-methylpentanoate + CoA + H+ in the cytosol. 2-isopropylmalate synthase (EC 2.3.3.13), encoded by WP_046864733.1 or WP_046868008.1.
- 2-Isopropylmaleate + H2O ⇌ 3-Carboxy-3-hydroxy-4-methylpentanoate in the cytosol. 2-isopropylmalate hydratase (EC 4.2.1.33), encoded by WP_046861791.1 or (WP_046861791.1 and WP_046861795.1) or (WP_046864208.1 and WP_046864209.1).
- 2-Oxoglutarate + L-Valine ⇌ 3-Methyl-2-oxobutanoate + L-Glutamate in the cytosol. Valine transaminase (EC 2.6.1.6), encoded by WP_046863731.1 or WP_046866398.1 or WP_046868104.1 or WP_046868981.1.
- 2-Oxoglutarate + L-Isoleucine ⇌ (S)-3-Methyl-2-oxopentanoate + L-Glutamate in the cytosol. Isoleucine transaminase (EC 2.6.1.42), encoded by WP_046863731.1 or WP_046866398.1 or WP_046868104.1 or WP_046868981.1.
- 2-Oxoglutarate + L-Leucine ⇌ 4-Methyl-2-oxopentanoate + L-Glutamate in the cytosol. Leucine transaminase (EC 2.6.1.67), encoded by WP_046863731.1 or WP_046868104.1 or WP_046868981.1.
- 4-Methyl-2-oxopentanoate + L-Glutamate → 2-Oxoglutarate + L-Leucine in the cytosol. Leucine transaminase (irreversible) (EC 2.6.1.67), encoded by WP_046863731.1 or WP_046866398.1.
- 3-Carboxy-2-hydroxy-4-methylpentanoate + NAD+ → 3-Carboxy-4-methyl-2-oxopentanoate + H+ + NADH in the cytosol. 3-isopropylmalate dehydrogenase (EC 1.1.1.85), encoded by WP_046861752.1 or WP_046866829.1 or WP_046868675.1.
- 3-Carboxy-4-methyl-2-oxopentanoate + H+ → 4-Methyl-2-oxopentanoate + CO2 in the cytosol. 2-Oxo-4-methyl-3-carboxypentanoate decarboxylation (EC 1.1.1.85), encoded by WP_046866829.1 or WP_046868675.1 (can also be spontaneous).
- 3-Carboxy-2-hydroxy-4-methylpentanoate ⇌ 2-Isopropylmaleate + H2O in the cytosol. 3-isopropylmalate dehydratase (EC 4.2.1.33), encoded by WP_046861791.1 or (WP_046861791.1 and WP_046861795.1) or (WP_046864208.1 and WP_046864209.1).
- L-Threonine → 2-Oxobutanoate + Ammonium in the cytosol. L-threonine deaminase (EC 4.3.1.19), encoded by WP_046862355.1 or WP_046862629.1 or WP_046863028.1 or WP_046864036.1 or WP_046865273.1 or WP_046865636.1 or WP_046868929.1.
- 2-Oxobutanoate + H+ + Pyruvate → (S)-2-Aceto-2-hydroxybutanoate + CO2 in the cytosol. 2-aceto-2-hydroxybutanoate synthase (EC 2.2.1.6), encoded by WP_046867863.1 and WP_046867865.1.
- (S)-2-Aceto-2-hydroxybutanoate + H+ + NADPH ⇌ (R)-2,3-Dihydroxy-3-methylpentanoate + NADP+ in the cytosol. Ketol-acid reductoisomerase (2-Acetolactate) (EC 1.1.1.86), encoded by WP_046867867.1.
- (R)-2,3-Dihydroxy-3-methylpentanoate → (S)-3-Methyl-2-oxopentanoate + H2O in the cytosol. Dihydroxy-acid dehydratase (2,3-dihydroxy-3-methylpentanoate) (EC 4.2.1.9), encoded by WP_046861545.1 or WP_046862540.1 or WP_046863674.1 or WP_046865683.1 or WP_046866425.1 or WP_046868671.1.

Genes: WP_046867863.1, WP_046867865.1, WP_046864561.1, WP_046861545.1, WP_046862540.1, WP_046863674.1, WP_046865683.1, WP_046866425.1, WP_046868671.1, WP_046864192.1, WP_074078255.1, WP_046863731.1, WP_046866398.1, WP_046868104.1, WP_046868981.1, WP_046861752.1, WP_046866829.1, WP_046868675.1, WP_046861791.1, WP_046861795.1, WP_046864208.1, WP_046864209.1, WP_046864733.1, WP_046868008.1, WP_046867867.1, WP_046862355.1, WP_046862629.1, WP_046863028.1, WP_046864036.1, WP_046865273.1, WP_046865636.1, WP_046868929.1

Subsystem: Valine, leucine, and isoleucine metabolism